One subsystem of 2702.194 (emmamglass/Gardnerella_Pangenome), a genome-scale metabolic model of Gardnerella vaginalis: 7 reactions and 7 genes.
The model file names no subsystems; reactions are grouped by the subsystem or pathway that their identifiers have in BiGG, VMH, KEGG or MetaCyc, so a group may be only a fragment of its pathway.
The model names genes by KEGG entries, such as ful:C4N20_04100. These are probably homologs, not this organism's own genes.

- GTP + D-Mannose1-phosphate => GDP-mannose + PPi in the cytosol. Mannose-1-Phosphate Guanylyltransferase (EC 2.7.7.13), encoded by ful:C4N20_04100.
- D-Mannose1-phosphate <=> D-mannose-6-phosphate in the cytosol. D-Mannose 6-phosphate 1,6-phosphomutase (EC 5.4.2.8), encoded by hea:HL652_03140.
- D-Fructose + ATP <=> ADP + H+ + 6-O-phosphonato-beta-D-fructofuranose in the cytosol. ATP:D-fructose 6-phosphotransferase (EC 2.7.1.1, 2.7.1.4), encoded by gvh:HMPREF9231_0350.
- D-fructose-1-phosphate <=> D-Glyceraldehyde + Glycerone-phosphate in the cytosol. D-Fructose 1-phosphate D-glyceraldehyde-3-phosphate-lyase (EC 4.1.2.13), encoded by gvg:HMPREF0421_20056.
- L-Fuculose1-phosphate <=> Glycerone-phosphate + L-Lactaldehyde in the cytosol. L-Fuculose-1-Phosphate Lactaldehyde-Lyase (EC 4.1.2.17), encoded by rpne:NCTC8284_00979.
- L-Fuconate => 2-Dehydro-3-deoxy-L-fuconate + H2O in the cytosol. L-Fuconate hydro-lyase (EC 4.2.1.68), encoded by gvg:HMPREF0421_20695.
- L-Fucose + NAD <=> L-Fucono-1,5-lactone + NADH + H+ in the cytosol. L-fucose:NAD+ 1-oxidoreductase (EC 1.1.1.122), encoded by gvg:HMPREF0421_20694.

Subsystem: Fructose and mannose metabolism